Carbohydrates and related molecules in an organism or community that the file does not name
Subsystem of C1M14 (sirno/niche_expansion_data), a genome-scale metabolic model of an organism or community that the file does not name. It holds 7 reactions and 2 genes.
The model file names no subsystems; reactions are grouped by the subsystem or pathway that their identifiers have in BiGG, VMH, KEGG or MetaCyc, so a group may be only a fragment of its pathway.

1. Aldehyde dehydrogenase  propanal  NAD
   H2O + NAD+ + Propanal → 2 H+ + NADH + Propionate (n-C3:0)  (cytosol)
   Genes: SEED_fig_6666666_289154_peg_2794

2. Aldehyde dehydrogenase  aminoacetaldehyde  NAD
   H2O + NAD+ + Aminoacetaldehyde → Glycine + H+ + NADH  (cytosol)
   Genes: SEED_fig_6666666_289154_peg_2794

3. Aldehyde dehydrogenase  hexanal  NAD, EC 1.2.1.3, 1.2.1.36, 1.2.1.48
   H2O + NAD+ + Hexanal → 2 H+ + Hexanoate (n-C6:0) + NADH  (cytosol)
   Genes: SEED_fig_6666666_289154_peg_2794

4. Glyoxalate carboligase, EC 4.1.1.47
   2 Glyoxylate + H+ → CO2 + 2 Hydroxy 3 oxopropanoate  (cytosol)

5. 2 hydroxy 3 oxopropionate reductase  NAD, EC 1.1.1, 1.1.1.60
   (R)-Glycerate + NAD+ ⇌ H+ + NADH + 2 Hydroxy 3 oxopropanoate  (cytosol)
   Genes: SEED_fig_6666666_289154_peg_1915

6. Inositol catabolic reactions  lumped
   ATP + 2-Inosose → ADP + Dihydroxyacetone phosphate + 2 H+ + Malonate semialdehyde  (cytosol)

7. Salicin 6 phosphate glucohydrolase, EC 3.2.1.86
   H2O + Salicin 6-phosphate → D-Glucose 6-phosphate + 2 Hydroxymethyl phenol  (cytosol)